Pinene, camphor and geraniol degradation - Erythrobacter sp. KY5
KEGG pathway erk00907
Organism: Erythrobacter sp. KY5 (Prokaryotes > Bacteria > Alphaproteobacteria > Erythrobacter)
Derived from the reference map by orthology, which does not show that the pathway is active here.
Only part of this genome's gene assignments is listed here.
Class: Metabolism > Metabolism of terpenoids and polyketides

Reactions
  3-Hydroxy-3-(4-methylpent-3-en-1-yl)glutaryl-CoA => 7-Methyl-3-oxo-6-octenoyl-CoA. 3-Hydroxy-3-(4-methylpent-3-en-1-yl)glutaryl-CoA <=> 7-Methyl-3-oxo-6-octenoyl-CoA + Acetate (R08090, EC 4.1.3.4). Catalysed by hydroxymethylglutaryl-CoA lyase: CD351_07515.
  (2E)-5-Methylhexa-2,4-dienoyl-CoA => 3-Hydroxy-5-methylhex-4-enoyl-CoA. (2E)-5-Methylhexa-2,4-dienoyl-CoA + H2O <=> 3-Hydroxy-5-methylhex-4-enoyl-CoA (R08093, EC 4.2.1.17). Catalysed by enoyl-CoA hydratase: CD351_15020.
  cis-2-Methyl-5-isopropylhexa-2,5-dienoyl-CoA => 3-Hydroxy-2,6-dimethyl-5-methylene-heptanoyl-CoA. cis-2-Methyl-5-isopropylhexa-2,5-dienoyl-CoA + H2O <=> 3-Hydroxy-2,6-dimethyl-5-methylene-heptanoyl-CoA (R06411, EC 4.2.1.17). Catalysed by enoyl-CoA hydratase: CD351_15020.
  trans-2-Methyl-5-isopropylhexa-2,5-dienoyl-CoA => 3-Hydroxy-2,6-dimethyl-5-methylene-heptanoyl-CoA. trans-2-Methyl-5-isopropylhexa-2,5-dienoyl-CoA + H2O <=> 3-Hydroxy-2,6-dimethyl-5-methylene-heptanoyl-CoA (R06412, EC 4.2.1.17). Catalysed by enoyl-CoA hydratase: CD351_15020.
